Pentose phosphate pathway in Shewanella sediminis HAW-EB3
Subsystem of KBase model GCF_000018025.1, a genome-scale metabolic model of Shewanella sediminis HAW-EB3. It holds 16 reactions and 15 genes.
The model file names no subsystems; reactions are grouped by the subsystem or pathway that their identifiers have in BiGG, VMH, KEGG or MetaCyc, so a group may be only a fragment of its pathway.

- ATP + D-Ribose <-> ADP + H+ + ribose-5-phosphate in the cytosol. ATP:D-ribose 5-phosphotransferase (EC 2.7.1.15), encoded by SSED_RS05390 and SSED_RS05775.
- ribose-5-phosphate <-> D-Ribulose5-phosphate in the cytosol. D-ribose-5-phosphate aldose-ketose-isomerase (EC 5.3.1.6), encoded by SSED_RS04625.
- D-Ribulose5-phosphate <-> D-Xylulose5-phosphate in the cytosol. D-Ribulose-5-phosphate 3-epimerase (EC 5.1.3.1), encoded by SSED_RS22200.
- Phosphate + D-Xylulose5-phosphate -> H2O + Glyceraldehyde3-phosphate + Acetylphosphate in the cytosol. D-Xylulose 5-phosphate D-glyceraldehyde-3-phosphate-lyase (adding phosphate; acetyl-phosphate-forming) (EC 4.1.2.22, 4.1.2.9), encoded by SSED_RS06085.
- 2-Keto-3-deoxy-6-phosphogluconate <-> Pyruvate + Glyceraldehyde3-phosphate in the cytosol. 2-dehydro-3-deoxy-D-gluconate-6-phosphate D-glyceraldehyde-3-phosphate-lyase (EC 4.1.2.-, 4.1.2.14), encoded by SSED_RS10805.
- Glyceraldehyde3-phosphate + Sedoheptulose7-phosphate <-> D-fructose-6-phosphate + D-Erythrose4-phosphate in the cytosol. sedoheptulose-7-phosphate:D-glyceraldehyde-3-phosphate glyceronetransferase (EC 2.2.1.2), encoded by SSED_RS06080.
- deoxyribose-5-phosphate <-> Acetaldehyde + Glyceraldehyde3-phosphate in the cytosol. 2-deoxy-D-ribose-5-phosphate acetaldehyde-lyase (D-glyceraldehyde-3-phosphate-forming) (EC 4.1.2.4), encoded by SSED_RS17655.
- Glyceraldehyde3-phosphate + Sedoheptulose7-phosphate <-> ribose-5-phosphate + D-Xylulose5-phosphate in the cytosol. Sedoheptulose-7-phosphate:D-glyceraldehyde-3-phosphate glycolaldehyde transferase (EC 2.2.1.1), encoded by SSED_RS04505.
- ATP + ribose-5-phosphate <-> AMP + H+ + PRPP in the cytosol. ATP:D-ribose-5-phosphate diphosphotransferase (EC 2.7.6.1), encoded by SSED_RS18080.
- Ribose 1-phosphate <-> ribose-5-phosphate in the cytosol. D-Ribose 1,5-phosphomutase (EC 5.4.2.2, 5.4.2.7), encoded by SSED_RS17645.
- deoxyribose-1-phosphate <-> deoxyribose-5-phosphate in the cytosol. 2-Deoxy-D-ribose 1-phosphate 1,5-phosphomutase (EC 5.4.2.7), encoded by SSED_RS17645.
- ADP + H+ + deoxyribose-5-phosphate <-> ATP + Thyminose in the cytosol. Deoxyribokinase (EC 2.7.1.15), encoded by SSED_RS05390 and SSED_RS05775.
- NADP + beta-D-Glucose 6-phosphate <-> NADPH + H+ + 6-phospho-D-glucono-1-5-lactone in the cytosol. beta-D-Glucose-6-phosphate:NADP+ 1-oxoreductase (EC 1.1.1.49), encoded by SSED_RS10790.
- H2O + 6-phospho-D-glucono-1-5-lactone -> H+ + 6-Phospho-D-gluconate in the cytosol. 6-Phospho-D-glucono-1,5-lactone lactonohydrolase (EC 3.1.1.31), encoded by SSED_RS10795.
- 6-Phospho-D-gluconate -> H2O + 2-Keto-3-deoxy-6-phosphogluconate in the cytosol. 6-Phospho-D-gluconate hydro-lyase(2-dehydro-3-deoxy-6-phospho-D-gluconate-forming) (EC 4.2.1.12), encoded by SSED_RS10800.
- NADP + 6-Phospho-D-gluconate -> NADPH + CO2 + D-Ribulose5-phosphate in the cytosol. 6-Phospho-D-gluconate:NADP+ 2-oxidoreductase (decarboxylating) (EC 1.1.1.351, 1.1.1.44), encoded by SSED_RS07570.